One subsystem of Phycisphaera-mikurensis (paromita98/RECONSTRUCTION-OF-GENOME-SCALE-METABOLIC-MODEL), a genome-scale metabolic model of Phycisphaera mikurensis: 50 reactions and 4 genes.

reaction | equation | compartment | EC | gene rule | PMID
ATP phosphohydrolase (protein-secreting) | H2O + ATP => H+ + ADP + Phosphate | cytosol | 7.1.2.2, 3.6.3.14 | NC_017080_1_216319_217866 or NC_017080_1_2299585_2300325 | -
NAD+ phosphohydrolase | H2O + NAD => 2 H+ + AMP + Nicotinamide ribonucleotide | cytosol | 3.6.1.23, 3.6.1.9, 3.6.1.19 | - | -
ATP:2'-deoxy-5-hydroxymethylcytidine-5'-diphosphate phosphotransferase | ATP + 2'-Deoxy-5-hydroxymethylcytidine-5'-diphosphate <=> ADP + 2'-Deoxy-5-hydroxymethylcytidine-5'-triphosphate | cytosol | 2.7.4.6 | - | -
ATP:UDP phosphotransferase | ATP + UDP <=> ADP + UTP | cytosol | 2.7.4.6 | - | -
UTP phosphohydrolase | H2O + UTP => H+ + Phosphate + UDP | cytosol | 3.6.1.15 | - | -
Uridine triphosphate pyrophosphohydrolase | H2O + UTP => 2 H+ + PPi + UMP | cytosol | 3.6.1.23, 3.6.1.9, 3.6.1.19 | - | -
FAD nucleotidohydrolase | H2O + FAD => 2 H+ + AMP + FMN | cytosol | 3.6.1.23, 3.6.1.9, 3.6.1.19 | - | -
TMDSf | 5-10-Methylenetetrahydrofolate + dUMP + FMNH2 <=> H+ + FMN + Tetrahydrofolate + dTMP | cytosol | 2.1.1.45 | NC_017080_1_3191725_3190898 | -
ATP:dTMP phosphotransferase | H+ + ATP + dTMP <=> ADP + dTDP | cytosol | 2.7.4.12, 2.7.4.13, 2.7.4.9 | - | -
ATP:dTDP phosphotransferase | ATP + dTDP <=> ADP + TTP | cytosol | 2.7.4.6 | - | -
NUCLEOSIDE-TRIPHOSPHATASE-RXN | H2O + TTP => H+ + Phosphate + dTDP | cytosol | 3.6.1.15 | - | -
UDP-glucose glucophosphohydrolase | H2O + UDP-glucose => 2 H+ + UMP + Glucose-1-phosphate | cytosol | 3.6.1.23, 3.6.1.9, 3.6.1.19 | - | -
ATP:GDP phosphotransferase | ATP + GDP <=> ADP + GTP | cytosol | 2.7.4.6 | - | -
GTP phosphohydrolase (vesicle-releasing) | H2O + GTP => H+ + Phosphate + GDP | cytosol | 3.6.1.15 | - | -
GTP diphosphohydrolase (diphosphate-forming) | H2O + GTP => 2 H+ + PPi + GMP | cytosol | 3.6.1.23, 3.6.1.9, 3.6.1.19 | - | -
3'-phosphoadenylyl-sulfate sulfohydrolase | H2O + 3-phosphoadenylylsulfate => 2 H+ + Adenosine 3-5-bisphosphate + Sulfate | cytosol | 3.6.1.23, 3.6.1.9, 3.6.1.19 | - | -
Thiamin diphosphate phosphohydrolase | H2O + TPP => 2 H+ + Phosphate + Thiamine phosphate | cytosol | 3.6.1.15 | - | -
XTP pyrophosphohydrolase | H2O + XTP => 2 H+ + PPi + XMP | cytosol | 3.6.1.23, 3.6.1.9, 3.6.1.19 | - | -
Deamino-NAD+ nucleotidohydrolase | H2O + Deamido-NAD => 2 H+ + AMP + Nicotinate ribonucleotide | cytosol | 3.6.1.23, 3.6.1.9, 3.6.1.19 | - | -
Dephospho-CoA nucleotidohydrolase | H2O + Dephospho-CoA => 2 H+ + AMP + Phosphopantetheine | cytosol | 3.6.1.23, 3.6.1.9, 3.6.1.19 | - | -
Dinucleotide nucleotidohydrolase | H2O + Dinucleotide => 2 Mononucleotide | cytosol | 3.6.1.23, 3.6.1.9, 3.6.1.19 | - | -
nucleoside-triphosphatase (XTP) | H2O + XTP => H+ + Phosphate + XDP | cytosol | 3.6.1.15 | - | -
inosine triphosphate pyrophosphatase | H2O + 6-Thioinosine-5'-triphosphate => H+ + PPi + 6-Thioinosine 5'-monophosphate | cytosol | 3.6.1.23, 3.6.1.9, 3.6.1.19 | - | -
ATP:nucleoside-diphosphate phosphotransferase | ATP + NDP <=> ADP + NTP | cytosol | 2.7.4.6 | - | -
NTP phosphohydrolase | H2O + NTP => H+ + Phosphate + NDP | cytosol | 3.6.1.15 | - | -
CTP phosphohydrolase | H2O + CTP => H+ + Phosphate + CDP | cytosol | 3.6.1.15 | - | -
ATP:CDP phosphotransferase | ATP + CDP <=> ADP + CTP | cytosol | 2.7.4.6 | - | -
2'-Deoxycytidine diphosphate:oxidized-thioredoxin 2'-oxidoreductase | CDP + trdrd => H2O + dCDP + trdox | cytosol | 1.17.4.1 | NC_017080_1_319668_323168 | -
ATP:dCDP phosphotransferase | ATP + dCDP <=> ADP + dCTP | cytosol | 2.7.4.6 | - | -
nucleoside triphosphate phosphohydrolase | H2O + dCTP => H+ + Phosphate + dCDP | cytosol | 3.6.1.15 | - | -
2'-Deoxyribonucleoside diphosphate:oxidized-thioredoxin 2'-oxidoreductase | H2O + trdox + 2'-Deoxyribonucleoside diphosphate <=> trdrd + Ribonucleoside diphosphate | cytosol | 1.17.4.1 | NC_017080_1_319668_323168 | -
2'-Deoxyadenosine 5'-diphosphate:oxidized-thioredoxin 2'-oxidoreductase | ADP + trdrd => H2O + dADP + trdox | cytosol | 1.17.4.1 | NC_017080_1_319668_323168 | -
ATP:dADP phosphotransferase | ATP + dADP <=> ADP + dATP | cytosol | 2.7.4.6 | - | -
nucleoside triphosphate phosphohydrolase | H2O + dATP => H+ + Phosphate + dADP | cytosol | 3.6.1.15 | - | -
2'-Deoxyguanosine 5'-diphosphate:oxidized-thioredoxin 2'-oxidoreductase | GDP + trdrd => H2O + dGDP + trdox | cytosol | 1.17.4.1 | NC_017080_1_319668_323168 | -
ATP:dGDP phosphotransferase | ATP + dGDP <=> ADP + dGTP | cytosol | 2.7.4.6 | - | -
2'-Deoxyguanosine 5'-triphosphate diphosphohydrolase | H2O + dGTP => 2 H+ + PPi + dGMP | cytosol | 3.6.1.23, 3.6.1.9, 3.6.1.19 | - | -
nucleoside triphosphate phosphohydrolase | H2O + dGTP => H+ + Phosphate + dGDP | cytosol | 3.6.1.15 | - | -
2'-Deoxyuridine 5'-diphosphate:oxidized-thioredoxin 2'-oxidoreductase | UDP + trdrd => H2O + dUDP + trdox | cytosol | 1.17.4.1 | NC_017080_1_319668_323168 | -
ATP:dUMP phosphotransferase | H+ + ATP + dUMP <=> ADP + dUDP | cytosol | 2.7.4.12, 2.7.4.13, 2.7.4.9 | - | -
ATP:dUDP phosphotransferase | ATP + dUDP <=> ADP + dUTP | cytosol | 2.7.4.6 | - | -
dUTP nucleotidohydrolase | H2O + dUTP => 2 H+ + PPi + dUMP | cytosol | 3.6.1.23, 3.6.1.9, 3.6.1.19 | - | -
5,10-Methylenetetrahydrofolate:dUMP C-methyltransferase | 5-10-Methylenetetrahydrofolate + dUMP => Dihydrofolate + dTMP | cytosol | 2.1.1.45 | NC_017080_1_3191725_3190898 | -
dUTP nucleotidohydrolase | H2O + dUTP => H+ + Phosphate + dUDP | cytosol | 3.6.1.15 | - | -
ITP phosphohydrolase | H2O + ITP => H+ + Phosphate + IDP | cytosol | 3.6.1.15 | - | -
ATP:IDP phosphotransferase | ATP + IDP <=> ADP + ITP | cytosol | 2.7.4.6 | - | -
Inosine 5'-triphosphate pyrophosphohydrolase | H2O + ITP => 2 H+ + PPi + IMP | cytosol | 3.6.1.23, 3.6.1.9, 3.6.1.19 | - | -
ATP:dIDP phosphotransferase | ATP + dIDP <=> ADP + dITP | cytosol | 2.7.4.6 | - | -
2'-Deoxyinosine-5'-triphosphate pyrophosphohydrolase | H2O + dITP => 2 H+ + PPi + dIMP | cytosol | 3.6.1.23, 3.6.1.9, 3.6.1.19 | - | -
nucleoside-triphosphatase (dITP) | H2O + dITP => H+ + Phosphate + dIDP | cytosol | 3.6.1.15 | - | -

Subsystem: pyrimidine deoxyribonucleotides de novo biosynthesis I